bin_48 (hariszaf/microbetag): Valine, leucine and isoleucine biosynthesis
Organism: an organism or community that the file does not name
12 reactions and 9 genes.
The model file names no subsystems; reactions are grouped by the subsystem or pathway that their identifiers have in BiGG, VMH, KEGG or MetaCyc, so a group may be only a fragment of its pathway.

1. acetyl-CoA:3-methyl-2-oxobutanoate C-acetyltransferase (thioester-hydrolysing, carboxymethyl-forming) (rxn00902_c0), EC 2.3.3.13, 4.1.3.12
   H2O + Acetyl-CoA + 3-Methyl-2-oxobutanoate → 2-Isopropylmalate + CoA + H+  (cytosol)
   Genes: bin_48.peg.3553

2. 2-Isopropylmalate hydro-lyase (rxn02789_c0), EC 4.2.1.33
   2-Isopropylmalate ⇌ H2O + 2-Isopropylmaleate  (cytosol)
   Genes: (bin_48.peg.3557 and bin_48.peg.3555) or bin_48.peg.3555 or bin_48.peg.3557

3. 3-Isopropylmalate hydro-lyase (rxn02811_c0), EC 4.2.1.33
   3-Isopropylmalate ⇌ 2-Isopropylmaleate + H2O  (cytosol)
   Genes: (bin_48.peg.3557 and bin_48.peg.3555) or bin_48.peg.3555 or bin_48.peg.3557

4. (R)-2,3-Dihydroxy-3-methylpentanoate:NADP+ oxidoreductase (isomerizing) (rxn03435_c0), EC 1.1.1.86
   2,3-Dihydroxy-3-methylvalerate + NADP ⇌ (R)-3-Hydroxy-3-methyl-2-oxopentanoate + NADPH + H+  (cytosol)
   Genes: bin_48.peg.3560

5. 3-Isopropylmalate:NAD+ oxidoreductase (rxn03062_c0), EC 1.1.1.85
   NAD + 3-Isopropylmalate ⇌ 2-isopropyl-3-oxosuccinate + NADH + H+  (cytosol)
   Genes: bin_48.peg.3558

6. 2-Oxo-4-methyl-3-carboxypentanoate decarboxylation (rxn01208_c0)
   H+ + 2-isopropyl-3-oxosuccinate → CO2 + 4MOP  (cytosol)

7. L-Isoleucine:NAD+ oxidoreductase(deaminating) (rxn01573_c0), EC 1.4.1.9
   H2O + NAD + L-Isoleucine ⇌ NADH + NH3 + H+ + 3MOP  (cytosol)
   Genes: bin_48.peg.1431

8. (R)-2,3-Dihydroxy-3-methylpentanoate hydro-lyase (rxn03437_c0), EC 4.2.1.9
   2,3-Dihydroxy-3-methylvalerate → H2O + 3MOP  (cytosol)
   Genes: bin_48.peg.3565

9. (2R,3S)-3-methylmalate:NAD+ oxidoreductase (rxn00735_c0), EC 1.1.1.85
   NADH + CO2 + 2-Oxobutyrate ⇌ D-erythro-3-Methylmalate + NAD  (cytosol)
   Genes: bin_48.peg.3558

10. (R)-2,3-Dihydroxy-3-methylbutanoate:NADP+ oxidoreductase (isomerizing) (rxn03068_c0), EC 1.1.1.86
   NADP + 2,3-Dihydroxy-isovalerate ⇌ 2-Oxo-3-hydroxyisovalerate + NADPH + H+  (cytosol)
   Genes: bin_48.peg.3560

11. pyruvate:2-oxobutanoate acetaldehydetransferase (decarboxylating) (rxn08043_c0), EC 2.2.1.6
   Pyruvate + H+ + 2-Oxobutyrate → 2-Aceto-2-hydroxybutanoate + CO2  (cytosol)
   Genes: bin_48.peg.3563 or bin_48.peg.3562

12. (S)-2-Aceto-2-hydroxybutanoate:NADP+ oxidoreductase (isomerizing) (rxn03436_c0), EC 1.1.1.86, 5.4.99.3
   2-Aceto-2-hydroxybutanoate → (R)-3-Hydroxy-3-methyl-2-oxopentanoate  (cytosol)

Genes: bin_48.peg.3553, bin_48.peg.3560, bin_48.peg.3557, bin_48.peg.3555, bin_48.peg.3558, bin_48.peg.1431, bin_48.peg.3565, bin_48.peg.3563, bin_48.peg.3562